Fatty acid activation in an organism or community that the file does not name
Subsystem of SRR9274689.asm1 (Gibbons-Lab/2021_microbiome_course_data), a genome-scale metabolic model of an organism or community that the file does not name. It holds 7 reactions and 5 genes.
The model file names no subsystems; reactions are grouped by the subsystem or pathway that their identifiers have in BiGG, VMH, KEGG or MetaCyc, so a group may be only a fragment of its pathway.

1. Fatty acid  CoA ligase  hexadecanoate, EC 6.2.1.3
   ATP + CoA + Hexadecanoate (n-C16:0) => AMP + Palmitoyl-CoA (n-C16:0CoA) + Diphosphate  (cytosol)
   Genes: k141_155_29 or k141_165_8 or k141_185_43 or k141_198_24 or k141_89_3
   Rhea 30751, 30752; KEGG R01280; MetaNetX MNXR99153

2. Fatty acid  CoA ligase  hexadecenoate
   ATP + CoA + Hexadecenoate (n-C16:1) => AMP + Hexadecenoyl-CoA (n-C16:1CoA) + Diphosphate  (cytosol)
   Genes: k141_155_29 or k141_165_8 or k141_185_43 or k141_198_24 or k141_89_3
   MetaNetX MNXR99156

3. Fatty acid  CoA ligase  octadecanoate, EC 6.2.1.3
   ATP + CoA + Octadecanoate (n-C18:0) => AMP + Diphosphate + Stearoyl-CoA (n-C18:0CoA)  (cytosol)
   Genes: k141_155_29 or k141_165_8 or k141_185_43 or k141_198_24 or k141_89_3
   Rhea 33615, 33616; MetaNetX MNXR99164

4. Fatty acid  CoA ligase  octadecenoate
   ATP + CoA + Octadecenoate (n-C18:1) => AMP + Octadecenoyl-CoA (n-C18:1CoA) + Diphosphate  (cytosol)
   Genes: k141_155_29 or k141_165_8 or k141_185_43 or k141_198_24 or k141_89_3
   MetaNetX MNXR99168

5. Fatty-acid--CoA ligase
   ATP + CoA + Vaccenic acid => AMP + Diphosphate + Vaccenyl coenzyme A  (cytosol)
   Genes: k141_165_8 or k141_185_43 or k141_89_3
   MetaNetX MNXR99170

6. Linoleic acid:CoA ligase (AMP-forming), EC 6.2.1.3
   ATP + CoA + Linoleic acid (all cis C18:2) n-6 => AMP + Linoleic coenzyme A + Diphosphate  (cytosol)
   Genes: k141_155_29 or k141_165_8 or k141_185_43 or k141_198_24 or k141_89_3
   Rhea 33651, 33652; MetaNetX MNXR99175

7. Fatty-acid--CoA ligase (octanoate), EC 6.2.1.3
   ATP + CoA + Octanoate (n-C8:0) => AMP + Octanoyl-CoA (n-C8:0CoA) + Diphosphate  (cytosol)
   Genes: k141_155_29 or k141_165_8 or k141_185_43 or k141_198_24 or k141_89_3
   Rhea 33631, 33632; MetaNetX MNXR99205